One subsystem of AGORA2 Ruminococcus bicirculans ERR1022485, a genome-scale metabolic model of Ruminococcus bicirculans ERR1022485, version 2.01: 3 reactions and 5 genes.

reaction | equation | compartment | EC | gene rule | PMID
Acetoacetyl Coenzyme A:Acetate Coa-Transferase | Acetoacetate + ATP + CoA → Acetoacetyl-CoA + AMP + Diphosphate | cytosol | 6.2.1.16 | unknown gene and (ERR1022485.contigs.RAST.CDS.2315 or ERR1022485.contigs.RAST.CDS.393) | -
2-Oxobutanoate formate lyase | 2-Oxobutanoate + CoA → Formate + Propanoyl-CoA | cytosol | 2.3.1.54 | ERR1022485.contigs.RAST.CDS.2698 or ERR1022485.contigs.RAST.CDS.2700 | -
Propionate kinase | ADP + Propanoyl phosphate ⇌ ATP + Propionate | cytosol | 2.7.2.1 | ERR1022485.contigs.RAST.CDS.2608 | -

Genes: ERR1022485.contigs.RAST.CDS.2315, ERR1022485.contigs.RAST.CDS.393, ERR1022485.contigs.RAST.CDS.2698, ERR1022485.contigs.RAST.CDS.2700, ERR1022485.contigs.RAST.CDS.2608

Subsystem: Propanoate metabolism